# De Novo Triacylglycerol Biosynthesis TG(20:0/21:0/i-20:0) (SMP0033869, PW034771)

Organism: Homo sapiens
Category: Metabolic

## Summary
A triglyceride (TG, triacylglycerol, TAG, or triacylglyceride) is an ester derived from glycerol and three fatty acids. Triglycerides are the main constituents of body fat in humans and other animals, as well as vegetable fat. They are also present in the blood to enable the bidirectional transference of adipose fat and blood glucose from the liver, and are a major component of human skin oils. (Wikipedia) De novo biosynthesis of triglycerides is also known as the phosphatidic acid pathway, and it is mainly associated with the liver and adipose tissue. All membrane-localized enzymes are coloured dark green in the image. First, dihydroxyacetone phosphate (or glycerone phosphate) from glycolysis is used by the cytosolic enzyme glycerol-3-phosphate dehydrogenase [NAD(+)] to synthesize sn-glycerol 3-phosphate. Second, the mitochondrial outer membrane enzyme glycerol-3-phosphate acyltransferase esterifies an acyl-group to the sn-1 position of sn-glycerol 3-phosphate to form 1-acyl-sn-glycerol 3-phosphate (lysophosphatidic acid or LPA). The next three steps are localized to the endoplasmic reticulum membrane. The enzyme 1-acyl-sn-glycerol-3-phosphate acyltransferase converts LPA into phosphatidic acid (1,2-diacyl-sn-glycerol 3-phosphate) by esterifying an acyl-group to the sn-2 position of the glycerol backbone. Next, magnesium-dependent phosphatidate phosphatase catalyzes the conversion of phosphatidic acid into diacylglycerol. Last, the enzyme diacylglycerol O-acyltransferase synthesizes triacylglycerol from diacylglycerol and a fatty acyl-CoA.

## Proteins
Glycerol-3-phosphate acyltransferase 1, mitochondrial (GPAM, Q9HCL2); Glycerol-3-phosphate dehydrogenase [NAD(+)], cytoplasmic (GPD1, P21695); 1-acyl-sn-glycerol-3-phosphate acyltransferase alpha (AGPAT1, Q99943); Diacylglycerol O-acyltransferase 1 (DGAT1, O75907); Phosphatidate phosphatase LPIN1 (LPIN1, Q14693)

## Metabolites
Coenzyme A; DG(20:0/21:0/0:0); Dihydroxyacetone phosphate; Eicosanoyl-CoA; Glycerol 3-phosphate; Heneicosanoyl-CoA; Hydrogen Ion; Isoeicosanoyl-CoA; LPA(20:0/0:0); NAD; NADH; PA(20:0/21:0); Phosphate; TG(20:0/21:0/i-20:0); Water

## Reactions and transport
1. NADH + Dihydroxyacetone phosphate + Hydrogen Ion => NAD + Glycerol 3-phosphate; catalyst: Glycerol-3-phosphate dehydrogenase [NAD(+)], cytoplasmic (GPD1)
2. Eicosanoyl-CoA + Glycerol 3-phosphate => Coenzyme A + LPA(20:0/0:0); catalyst: Glycerol-3-phosphate acyltransferase 1, mitochondrial (GPAM)
3. LPA(20:0/0:0) + Heneicosanoyl-CoA => Coenzyme A + PA(20:0/21:0); catalyst: 1-acyl-sn-glycerol-3-phosphate acyltransferase alpha (AGPAT1)
4. Water + PA(20:0/21:0) => DG(20:0/21:0/0:0) + Phosphate; catalyst: Phosphatidate phosphatase LPIN1 (LPIN1)
5. Isoeicosanoyl-CoA + DG(20:0/21:0/0:0) => Coenzyme A + TG(20:0/21:0/i-20:0); catalyst: Diacylglycerol O-acyltransferase 1 (DGAT1)

## Linked pathways
Glycolysis via Dihydroxyacetone phosphate

## References
PMID 18238778, PMID 21873652, PMID 16214399, PMID 8944226, PMID 24549054, PMID 7772607, PMID 14702039, PMID 17974005